One subsystem of Limosilactobacillus_vaginalis_MAG_01__testmultiplegenomes.RAST.fbamodel (TheMEMOLab/SalmonMicrobialGenomeAtlas_SMGA), a genome-scale metabolic model of Limosilactobacillus vaginalis: 12 reactions and 10 genes.
The model file names no subsystems; reactions are grouped by the subsystem or pathway that their identifiers have in BiGG, VMH, KEGG or MetaCyc, so a group may be only a fragment of its pathway.

- H2O + L-Cysteine -> NH3 + Pyruvate + H+ + H2S in the cytosol_0. L Cysteine hydrogen sulfide lyase deaminating pyruvate forming (EC 4.1.99.1, 4.4.1.1, 4.4.1.28), encoded by Limosilactobacillus_vaginalis_MAG_01__testmultiplegenomes.RAST.CDS.705.
- H2S + O-Succinyl-L-homoserine -> Succinate + Homocysteine in the cytosol_0. O4 succinyl L homoserine hydrogen sulfide S 3 amino 3 carboxypropyltransferase (EC 2.5.1.-, 2.5.1.48), encoded by Limosilactobacillus_vaginalis_MAG_01__testmultiplegenomes.RAST.CDS.156 or Limosilactobacillus_vaginalis_MAG_01__testmultiplegenomes.RAST.CDS.411.
- L-Cysteine + O-Succinyl-L-homoserine <-> Succinate + H+ + (2R)-2-azaniumyl-4-{[(2R)-2-azaniumyl-2-carboxylatoethyl]sulfanyl}butanoate in the cytosol_0. O Succinyl L homoserine succinate lyase adding cysteine (EC 2.5.1.48, 4.2.99.9), encoded by Limosilactobacillus_vaginalis_MAG_01__testmultiplegenomes.RAST.CDS.156 or Limosilactobacillus_vaginalis_MAG_01__testmultiplegenomes.RAST.CDS.411.
- L-Cysteine + O-Acetyl-L-homoserine <-> Acetate + H+ + (2R)-2-azaniumyl-4-{[(2R)-2-azaniumyl-2-carboxylatoethyl]sulfanyl}butanoate in the cytosol_0. RXN-721, encoded by Limosilactobacillus_vaginalis_MAG_01__testmultiplegenomes.RAST.CDS.156.
- L-Cysteine + O-Acetyl-L-homoserine <-> Acetate + H+ + Cystathionine in the cytosol_0. O-Acetyl-L-homoserine succinate-lyase (adding cysteine) (EC 2.5.1.48), encoded by Limosilactobacillus_vaginalis_MAG_01__testmultiplegenomes.RAST.CDS.156.
- Homocysteine + 5-Methyltetrahydropteroyltri-L-glutamate <-> L-Methionine + Tetrahydropteroyltri-L-glutamate in the cytosol_0. 5 Methyltetrahydropteroyltri L glutamate L homocysteine S methyltransferase (EC 2.1.1.14), encoded by Limosilactobacillus_vaginalis_MAG_01__testmultiplegenomes.RAST.CDS.84 or Limosilactobacillus_vaginalis_MAG_01__testmultiplegenomes.RAST.CDS.85.
- H2O + L-Methionine + trdox <-> L-Methionine S-oxide + trdrd in the cytosol_0. L-methionine:oxidized-thioredoxin S-oxidoreductase (EC 1.8.4.13, 1.8.4.14), encoded by Limosilactobacillus_vaginalis_MAG_01__testmultiplegenomes.RAST.CDS.897 or Limosilactobacillus_vaginalis_MAG_01__testmultiplegenomes.RAST.CDS.973.
- H2S2O3 + O-Acetyl-L-homoserine + trdrd -> Acetate + H+ + Sulfite + Homocysteine + trdox in the cytosol_0. O acetyl L homoserine acetate lyase L homocysteine forming, encoded by Limosilactobacillus_vaginalis_MAG_01__testmultiplegenomes.RAST.CDS.156 or Limosilactobacillus_vaginalis_MAG_01__testmultiplegenomes.RAST.CDS.411.
- H2S + O-Acetyl-L-homoserine -> Acetate + Homocysteine in the cytosol_0. O acetyl L homoserine hydrogen sulfide S 3 amino 3 carboxypropyltransferase (EC 2.5.1.49, 4.2.99.10), encoded by Limosilactobacillus_vaginalis_MAG_01__testmultiplegenomes.RAST.CDS.156 or Limosilactobacillus_vaginalis_MAG_01__testmultiplegenomes.RAST.CDS.411.
- 2-Oxoglutarate + L-Cysteine <-> L-Glutamate + Mercaptopyruvate in the cytosol_0. L-Cysteine:2-oxoglutarate aminotransferase (EC 2.6.1.1, 2.6.1.3), encoded by Limosilactobacillus_vaginalis_MAG_01__testmultiplegenomes.RAST.CDS.283 or Limosilactobacillus_vaginalis_MAG_01__testmultiplegenomes.RAST.CDS.79.
- Succinyl-CoA + L-Homoserine -> CoA + O-Succinyl-L-homoserine in the cytosol_0. Succinyl-CoA:L-homoserine O-succinyltransferase (EC 2.3.1.46), encoded by Limosilactobacillus_vaginalis_MAG_01__testmultiplegenomes.RAST.CDS.412.
- H2O + O-Succinyl-L-homoserine -> NH3 + Succinate + H+ + 2-Oxobutyrate in the cytosol_0. O Succinyl L homoserine succinate lyase deaminating 2 oxobutanoate forming (EC 2.5.1.48, 4.3.1.-), encoded by Limosilactobacillus_vaginalis_MAG_01__testmultiplegenomes.RAST.CDS.156.

Subsystem: Cysteine and methionine metabolism